One subsystem of AGORA2 Salmonella enterica subsp enterica serovar Newport str Levine 1, a genome-scale metabolic model of Salmonella enterica subsp enterica serovar Newport str Levine 1, version 2.01: 5 reactions and 6 genes.

1. Dimethylallyltranstransferase, EC 2.5.1.1
   Dimethylallyl diphosphate + Isopentenyl diphosphate -> Geranyl diphosphate + Diphosphate  (cytosol)
   Genes: (WP_001047354.1 or SEENLE01_RS02730) and unknown genes and (SEENLE01_RS18350 or WP_000348074.1)
   Rhea 22411; KEGG R01658; MetaNetX MNXR97512

2. Geranyltranstransferase, EC 2.5.1.10
   Geranyl diphosphate + Isopentenyl diphosphate -> Farnesyl diphosphate + Diphosphate  (cytosol)
   Genes: unknown genes and (WP_000348074.1 or SEENLE01_RS18350) and (WP_001047354.1 or SEENLE01_RS02730)) or (WP_000348074.1 or SEENLE01_RS18350)
   Rhea 19364; KEGG R02003; MetaNetX MNXR99634

3. Farnesyltranstransferase, EC 2.5.1.29
   Farnesyl diphosphate + Isopentenyl diphosphate -> 2-trans,6-trans,10-trans-geranylgeranyl diphosphate(3-) + Diphosphate  (cytosol)
   Genes: SEENLE01_RS02730 or WP_001047354.1
   MetaNetX MNXR55435

4. Farnesyltranstransferase (Trans, Trans, Cis-Geranylgeranyl Diphosphate-Generating), EC 2.5.1.-
   Farnesyl diphosphate + Isopentenyl diphosphate -> Diphosphate + trans,trans,cis-Geranylgeranyl diphosphate  (cytosol)
   Genes: SEENLE01_RS19435
   MetaNetX MNXR99666

5. Squalene epoxidase (nad[c])
   proton + Nicotinamide adenine dinucleotide - reduced + O2 + squalene -> (S)-2,3-epoxysqualene + Water + Nicotinamide adenine dinucleotide  (cytosol)
   Genes: WP_000826825.1
   MetaNetX MNXR4898

Genes: WP_001047354.1, SEENLE01_RS02730, SEENLE01_RS18350, WP_000348074.1, SEENLE01_RS19435, WP_000826825.1

Subsystem: Cholesterol metabolism